One subsystem of Path2Models BMID000000142318, a genome-scale metabolic model of Staphylococcus lugdunensis (strain N920143): 78 reactions and 57 genes.
The model assigns no subsystems; reactions are grouped by the KEGG pathway of their KEGG reaction, so a group may be only a fragment of its pathway. Arrows are two-way because the pipeline did not curate directions.

reaction | equation | compartment | EC | gene rule | PMID
ATP:pyruvate 2-O-phosphotransferase | pyruvate + ATP ⇌ H(+) + ADP + phosphoenolpyruvate | intracellular | 2.7.1.40 | SLUG_12300 or SLUG_14360 | -
GTP:pyruvate 2-O-phosphotransferase | H(+) + pyruvate + GTP ⇌ H(+) + GDP(2-) + phosphoenolpyruvate | intracellular | 2.7.1.40 | SLUG_12300 or SLUG_14360 | -
2'-Deoxyguanosine 5'-diphosphate:oxidized-thioredoxin 2'-oxidoreductase | thioredoxin + GDP(2-) ⇌ thioredoxin disulfide + H2O + dGDP | intracellular | 1.17.4.1 | SLUG_20720 or SLUG_20730 | -
ATP:dGMP phosphotransferase | dGDP + ADP ⇌ ATP + dGMP(2-) | intracellular | 2.7.4.12, 2.7.4.8 | SLUG_16920 | -
ATP:deoxyguanosine 5'-phosphotransferase | H(+) + dGMP(2-) + ADP ⇌ ATP + 2'-deoxyguanosine | intracellular | 2.7.1.113, 2.7.1.74 | SLUG_22450 or SLUG_22460 | -
Deoxyguanosine:orthophosphate ribosyltransferase | guanine + 2-deoxy-alpha-D-ribose 1-phosphate(2-) ⇌ 2'-deoxyguanosine + phosphate | intracellular | 2.4.2.1, 2.4.2.4 | SLUG_09260 | -
2'-Deoxyguanosine 5'-monophosphate phosphohydrolase | H2O + dGMP(2-) ⇌ 2'-deoxyguanosine + phosphate | intracellular | 3.1.3.2, 3.1.3.31, 3.1.3.5, 3.1.3.6, 3.6.1.11 | SLUG_22460 | -
2'-Deoxyguanosine 5'-triphosphate diphosphohydrolase | H2O + dGTP(3-) ⇌ H(+) + diphosphate(3-) + dGMP(2-) | intracellular | 3.5.4.25, 3.6.1.-, 3.6.1.19, 3.6.1.23, 3.6.1.55, 3.6.1.56 | SLUG_17270 | -
5-phosphoribosylamine:diphosphate phospho-alpha-D-ribosyltransferase (glutamate-amidating) | H2O + L-glutamine zwitterion + 5-phosphoribosyl diphosphate ⇌ diphosphate(3-) + 5-phosphonato-D-ribosylaminium(1-) + L-glutamate | intracellular | 2.4.2.14 | SLUG_18000 | -
Xanthosine-5'-phosphate:L-glutamine amido-ligase (AMP-forming) | H2O + 5'-xanthylate(2-) + ATP + L-glutamine zwitterion ⇌ 2 H(+) + diphosphate(3-) + GMP(3-) + AMP + L-glutamate | intracellular | 6.3.4.1, 6.3.5.2 | SLUG_23660 | -
5'-Phosphoribosylformylglycinamide:L-glutamine amido-ligase (ADP-forming) | H2O + ATP + L-glutamine zwitterion + N(2)-formyl-N(1)-(5-phospho-D-ribosyl)glycinamide(2-) ⇌ H(+) + 2-(Formamido)-N1-(5-prime-phosphoribosyl)acetamidine + ADP + L-glutamate + phosphate | intracellular | 6.3.5.3 | SLUG_18010 or SLUG_18020 | -
2-(Formamido)-N1-(5-phosphoribosyl)acetamidine cyclo-ligase (ADP-forming) | H(+) + ATP + 2-(Formamido)-N1-(5-prime-phosphoribosyl)acetamidine ⇌ H(+) + 5-amino-1-(5-phosphonato-D-ribosyl)imidazol-3-ium + ADP + phosphate | intracellular | 6.3.3.1 | SLUG_17990 | -
5-amino-1-(5-phospho-D-ribosyl)imidazole:carbon-dioxide ligase (ADP-forming) | 2 H(+) + 5-carboxylatoamino-1-(5-O-phosphonato-D-ribosyl)imidazole(3-) + ADP + phosphate ⇌ ATP + 5-amino-1-(5-phosphonato-D-ribosyl)imidazol-3-ium + bicarbonate | intracellular | 6.3.4.18 | SLUG_18050 | -
inosine-5'-phosphate:NADP+ oxidoreductase (aminating) | 2 H(+) + GMP(3-) + NADPH ⇌ IMP(2-) + NH4(+) + NADP(+) | intracellular | 1.6.6.8, 1.7.1.7 | SLUG_15620 | -
IMP:L-aspartate ligase (GDP-forming) | H(+) + IMP(2-) + L-aspartate(1-) + GTP ⇌ 2 H(+) + GDP(2-) + N(6)-(1,2-dicarboxylatoethyl)-AMP(4-) + phosphate | intracellular | 6.3.4.4 | SLUG_00160 | -
N6-(1,2-dicarboxyethyl)AMP AMP-lyase (fumarate-forming) | AMP + fumarate(2-) ⇌ N(6)-(1,2-dicarboxylatoethyl)-AMP(4-) | intracellular | 4.3.2.2 | SLUG_10570 | -
ATP:GMP phosphotransferase | H(+) + GMP(3-) + ATP ⇌ GDP(2-) + ADP | intracellular | 2.7.4.8 | SLUG_16920 | -
polyribonucleotide:phosphate guanylyltransferase | A 3'-phosphopolynucleotide + phosphate ⇌ GDP(2-) + A 3'-phosphopolynucleotide | intracellular | 2.7.7.8 | SLUG_16220 | -
polyribonucleotide:phosphate adenylyltransferase | A 3'-phosphopolynucleotide + phosphate ⇌ A 3'-phosphopolynucleotide + ADP | intracellular | 2.7.7.8 | SLUG_16220 | -
ATP:polynucleotide adenylyltransferase | ATP + A 3'-phosphopolynucleotide ⇌ diphosphate(3-) + A 3'-phosphopolynucleotide | intracellular | 2.7.7.19, 2.7.7.48, 2.7.7.6 | SLUG_07950 or SLUG_09390 or SLUG_16910 or SLUG_22640 or SLUG_22650 | -
GTP:RNA guanylyltransferase (DNA-directed) | A 3'-phosphopolynucleotide + GTP ⇌ diphosphate(3-) + A 3'-phosphopolynucleotide | intracellular | 2.7.7.48, 2.7.7.6 | SLUG_07950 or SLUG_09390 or SLUG_16910 or SLUG_22640 or SLUG_22650 | -
Deoxyadenosine 5'-triphosphate:DNA deoxynucleotidyltransferase (DNA-directed) | diphosphate(3-) + DNA ⇌ dATP + DNA | intracellular | 2.7.7.7 | SLUG_00020 or SLUG_10730 or SLUG_12250 or SLUG_12360 or SLUG_13250 or SLUG_16320 or SLUG_23240 or SLUG_23330 | -
2'-Deoxyadenosine 5'-triphosphate:oxydized-thioredoxin 2'-oxidoreductase | thioredoxin + ATP ⇌ thioredoxin disulfide + H2O + dATP | intracellular | 1.17.4.2 | SLUG_03600 | -
ATP:dADP phosphotransferase | ATP + dADP ⇌ dATP + ADP | intracellular | 2.7.4.6 | SLUG_14360 or SLUG_12300 | -
dATP:pyruvate 2-O-phosphotransferase | pyruvate + dATP ⇌ H(+) + dADP + phosphoenolpyruvate | intracellular | 2.7.1.40 | SLUG_12300 or SLUG_14360 | -
2'-Deoxyadenosine 5'-diphosphate:oxidized-thioredoxin 2'-oxidoreductase | thioredoxin + ADP ⇌ thioredoxin disulfide + H2O + dADP | intracellular | 1.17.4.1 | SLUG_20720 or SLUG_20730 | -
ATP:dAMP phosphotransferase | dADP + ADP ⇌ ATP + dAMP | intracellular | 2.7.4.11, 2.7.4.3 | SLUG_07900 | -
ATP:deoxyadenosine 5'-phosphotransferase | H(+) + dAMP + ADP ⇌ ATP + 2'-deoxyadenosine | intracellular | 2.7.1.74, 2.7.1.76 | SLUG_22460 | -
Deoxyadenosine:orthophosphate ribosyltransferase | adenine + 2-deoxy-alpha-D-ribose 1-phosphate(2-) ⇌ 2'-deoxyadenosine + phosphate | intracellular | 2.4.2.1, 2.4.2.4 | SLUG_09260 | -
2'-Deoxyadenosine 5'-monophosphate phosphohydrolase | H2O + dAMP ⇌ 2'-deoxyadenosine + phosphate | intracellular | 3.1.3.5 | SLUG_22460 | -
2'-Deoxyguanosine 5'-triphosphate:oxydized-thioredoxin 2'-oxidoreductase | thioredoxin + GTP ⇌ thioredoxin disulfide + H2O + dGTP(3-) | intracellular | 1.17.4.2 | SLUG_03600 | -
ATP:dGDP phosphotransferase | H(+) + ATP + dGDP ⇌ dGTP(3-) + ADP | intracellular | 2.7.4.6 | SLUG_14360 or SLUG_12300 | -
Deoxyguanosine 5'-triphosphate:DNA deoxynucleotidyltransferase (DNA-directed) | diphosphate(3-) + DNA ⇌ dGTP(3-) + DNA | intracellular | 2.7.7.7 | SLUG_00020 or SLUG_10730 or SLUG_12250 or SLUG_12360 or SLUG_13250 or SLUG_16320 or SLUG_23240 or SLUG_23330 | -
dGTP:pyruvate 2-O-phosphotransferase | pyruvate + dGTP(3-) ⇌ H(+) + dGDP + phosphoenolpyruvate | intracellular | 2.7.1.40 | SLUG_12300 or SLUG_14360 | -
AMP:diphosphate phospho-D-ribosyltransferase | adenine + 5-phosphoribosyl diphosphate ⇌ diphosphate(3-) + AMP | intracellular | 2.4.2.7, 2.4.2.8 | SLUG_12830 | -
Xanthosine-5'-phosphate:ammonia ligase (AMP-forming) | 2 H(+) + diphosphate(3-) + GMP(3-) + AMP ⇌ NH4(+) + 5'-xanthylate(2-) + ATP | intracellular | 6.3.4.1, 6.3.5.2 | SLUG_23660 | -
Urea amidohydrolase | 2 H(+) + urea + H2O ⇌ CO(2) + 2 NH4(+) | intracellular | 3.5.1.5 | SLUG_06290 or SLUG_06300 or SLUG_06310 | -
IMP:NAD+ oxidoreductase | H(+) + NADH(2-) + 5'-xanthylate(2-) ⇌ IMP(2-) + H2O + NAD(+) | intracellular | 1.1.1.205 | SLUG_23670 | -
IMP:diphosphate phospho-D-ribosyltransferase | hypoxanthine + 5-phosphoribosyl diphosphate ⇌ diphosphate(3-) + IMP(2-) | intracellular | 2.4.2.8 | SLUG_22980 | -
Inosine 5'-triphosphate pyrophosphohydrolase | H2O + ITP(3-) ⇌ H(+) + diphosphate(3-) + IMP(2-) | intracellular | 3.6.1.-, 3.6.1.19, 3.6.1.8 | SLUG_17270 | -
IMP 1,2-hydrolase (decyclizing) | IMP(2-) + H2O ⇌ 5-formamido-1-(5-phospho-D-ribosyl)imidazole-4-carboxamide(2-) | intracellular | 2.1.2.3, 3.5.4.10 | SLUG_17970 | -
10-Formyltetrahydrofolate:5'-phosphoribosyl-5-amino-4-imidazolecarboxamide formyltransferase | 10-formyltetrahydrofolate(2-) + 5-amino-1-(5-phospho-D-ribosyl)imidazole-4-carboxamide(2-) ⇌ 5-formamido-1-(5-phospho-D-ribosyl)imidazole-4-carboxamide(2-) + (6S)-5,6,7,8-tetrahydrofolate | intracellular | 2.1.2.3 | SLUG_17970 or SLUG_11980 or SLUG_17980 | -
5-formaminoimidazole-4-carboxamide-1-beta-D-ribofuranosyl 5'-monophosphate synthetase | ATP + 5-amino-1-(5-phospho-D-ribosyl)imidazole-4-carboxamide(2-) + formate ⇌ 5-formamido-1-(5-phospho-D-ribosyl)imidazole-4-carboxamide(2-) + ADP + phosphate | intracellular | 6.3.4.- | SLUG_17970 | -
10-Formyltetrahydrofolate:5'-phosphoribosylglycinamide formyltransferase | H(+) + N(2)-formyl-N(1)-(5-phospho-D-ribosyl)glycinamide(2-) + (6S)-5,6,7,8-tetrahydrofolate ⇌ 10-formyltetrahydrofolate(2-) + N(1)-(5-phospho-D-ribosyl)glycinamide(1-) | intracellular | 2.1.2.2 | SLUG_17980 or SLUG_11980 or SLUG_17970 | -
5-Phospho-D-ribosylamine:glycine ligase (ADP-forming) | H(+) + N(1)-(5-phospho-D-ribosyl)glycinamide(1-) + ADP + phosphate ⇌ glycine + ATP + 5-phosphonato-D-ribosylaminium(1-) | intracellular | 6.3.4.13 | SLUG_17960 | -
5'-Inosinate phosphoribohydrolase | hypoxanthine + D-ribose 5-phosphate ⇌ IMP(2-) + H2O | intracellular | 3.2.2.12 | SLUG_22980 | -
XMP:pyrophosphate phosphoribosyltransferase | 9H-xanthine + 5-phosphoribosyl diphosphate ⇌ diphosphate(3-) + 5'-xanthylate(2-) | intracellular | 2.4.2.22, 2.4.2.8 | SLUG_22980 or SLUG_23690 | -
GMP:diphosphate 5-phospho-alpha-D-ribosyltransferase | guanine + 5-phosphoribosyl diphosphate ⇌ diphosphate(3-) + GMP(3-) | intracellular | 2.4.2.22, 2.4.2.7, 2.4.2.8 | SLUG_22980 or SLUG_23690 or SLUG_12830 | -
GTP diphosphohydrolase (diphosphate-forming) | H2O + GTP ⇌ H(+) + diphosphate(3-) + GMP(3-) | intracellular | 3.5.4.25, 3.6.1.19, 3.6.1.55, 3.6.1.8, 3.6.1.9 | SLUG_17270 | -
ATP:sulfate adenylyltransferase | H(+) + ATP + sulfate ⇌ diphosphate(3-) + adenosine 5'-phosphosulfate | intracellular | 2.7.7.4 | SLUG_03560 | -
ATP:adenylylsulfate 3'-phosphotransferase | H(+) + 3'-phosphoadenosine-5'-phosphosulfate + ADP ⇌ adenosine 5'-phosphosulfate + ATP | intracellular | 2.7.1.25 | SLUG_03570 | -
XTP pyrophosphohydrolase | H(+) + diphosphate(3-) + 5'-xanthylate(2-) ⇌ XTP(3-) + H2O | intracellular | 3.6.1.-, 3.6.1.19 | SLUG_17270 | -
2'-Deoxyinosine-5'-triphosphate pyrophosphohydrolase | dITP + H2O ⇌ H(+) + diphosphate(3-) + dIMP | intracellular | 3.6.1.-, 3.6.1.19 | SLUG_17270 | -
1-(5'-Phosphoribosyl)-5-amino-4-imidazolecarboxamide:pyrophosphate phosphoribosyltransferase | 5-phosphoribosyl diphosphate + 5-amino-4-imidazolecarboxyamide ⇌ diphosphate(3-) + 5-amino-1-(5-phospho-D-ribosyl)imidazole-4-carboxamide(2-) | intracellular | 2.4.2.7 | SLUG_12830 | -
1-(5'-Phosphoribosyl)-5-amino-4-(N-succinocarboxamide)-imidazole AMP-lyase | (2S)-2-[5-amino-1-(5-O-phosphonato-beta-D-ribosyl)imidazole-4-carboxamido]succinate ⇌ 5-amino-1-(5-phospho-D-ribosyl)imidazole-4-carboxamide(2-) + fumarate(2-) | intracellular | 4.3.2.2 | SLUG_10570 | -
ATP:GDP phosphotransferase | H(+) + GTP + ADP ⇌ ATP + GDP(2-) | intracellular | 2.7.4.6, 2.7.4.8 | SLUG_14360 or SLUG_12300 | -
ATP:D-ribose-5-phosphate diphosphotransferase | H(+) + AMP + 5-phosphoribosyl diphosphate ⇌ ATP + D-ribose 5-phosphate | intracellular | 2.7.6.1 | SLUG_23080 | -
D-Ribose 1,5-phosphomutase | alpha-D-ribose 1-phosphate(2-) ⇌ D-ribose 5-phosphate | intracellular | 5.4.2.2, 5.4.2.7 | SLUG_09290 or SLUG_05090 | -
ADP-ribose ribophosphohydrolase | H2O + ADP-D-ribose ⇌ 2 H(+) + AMP + D-ribose 5-phosphate | intracellular | 3.6.1.-, 3.6.1.13, 3.6.1.21, 3.6.1.53 | SLUG_14110 | -
1-(5-Phosphoribosyl)-5-amino-4-carboxyimidazole:L-aspartate ligase (ADP-forming) | H(+) + (2S)-2-[5-amino-1-(5-O-phosphonato-beta-D-ribosyl)imidazole-4-carboxamido]succinate + ADP + phosphate ⇌ ATP + L-aspartate(1-) + 5-amino-1-(5-phosphonato-D-ribosyl)imidazole-4-carboxylate | intracellular | 6.3.2.6 | SLUG_18040 | -
5-carboxyamino-1-(5-phospho-D-ribosyl)imidazole carboxymutase | 5-amino-1-(5-phosphonato-D-ribosyl)imidazole-4-carboxylate ⇌ 5-carboxylatoamino-1-(5-O-phosphonato-D-ribosyl)imidazole(3-) | intracellular | 5.4.99.18 | SLUG_18060 | -
ATP:ADP phosphatransferase | ATP + ADP ⇌ ATP + ADP | intracellular | 2.4.2.12, 2.7.4.6, 3.6.4.10 | SLUG_14360 or SLUG_12300 | -
ATP:AMP phosphotransferase | AMP + ATP ⇌ 2 ADP | intracellular | 2.7.4.3 | SLUG_07900 | -
ATP:IDP phosphotransferase | H(+) + ATP + IDP ⇌ ITP(3-) + ADP | intracellular | 2.7.4.6 | SLUG_14360 | -
guanosine 3'-diphosphate 5'-triphosphate 5'-phosphohydrolase | 2 H(+) + guanosine 3',5'-bis(diphosphate) + phosphate ⇌ H(+) + guanosine 3'-diphosphate 5'-triphosphate + H2O | intracellular | 3.6.1.11, 3.6.1.40 | SLUG_05180 | -
ATP:GTP 3'-diphosphotransferase | H(+) + AMP + guanosine 3'-diphosphate 5'-triphosphate ⇌ ATP + GTP | intracellular | 2.7.6.5 | SLUG_12840 or SLUG_18570 | -
ATP:dIDP phosphotransferase | dIDP + ATP ⇌ dITP + ADP | intracellular | 2.7.4.6 | SLUG_14360 | -
ATP:adenosine 5'-phosphotransferase | H(+) + AMP + ADP ⇌ adenosine + ATP | intracellular | 2.7.1.20, 2.7.1.74 | SLUG_22460 | -
Adenosine ribohydrolase | H2O + adenosine ⇌ adenine + beta-D-ribose | intracellular | 3.2.2.1, 3.2.2.7, 3.2.2.8 | SLUG_07400 or SLUG_09260 | -
Inosine ribohydrolase | H2O + inosine ⇌ hypoxanthine + beta-D-ribose | intracellular | 3.2.2.1, 3.2.2.2, 3.2.2.8 | SLUG_07400 | -
Guanosine ribohydrolase | H2O + guanosine ⇌ guanine + beta-D-ribose | intracellular | 3.2.2.1, 3.2.2.2, 3.2.2.8 | SLUG_07400 | -
Xanthosine ribohydrolase | H2O + xanthosine ⇌ 9H-xanthine + beta-D-ribose | intracellular | 3.2.2.1 | SLUG_07400 | -
Xanthosine:orthophosphate ribosyltransferase | 9H-xanthine + alpha-D-ribose 1-phosphate(2-) ⇌ xanthosine + phosphate | intracellular | 2.4.2.-, 2.4.2.1 | SLUG_09260 | -
guanosine:phosphate alpha-D-ribosyltransferase | guanine + alpha-D-ribose 1-phosphate(2-) ⇌ guanosine + phosphate | intracellular | 2.4.2.1, 2.4.2.15 | SLUG_09260 | -
Deoxyinosine:orthophosphate ribosyltransferase | hypoxanthine + 2-deoxy-alpha-D-ribose 1-phosphate(2-) ⇌ phosphate + 2'-deoxyinosine | intracellular | 2.4.2.1, 2.4.2.4 | SLUG_09260 | -
inosine:phosphate alpha-D-ribosyltransferase | hypoxanthine + alpha-D-ribose 1-phosphate(2-) ⇌ inosine + phosphate | intracellular | 2.4.2.1, 2.4.2.15, 2.4.2.44 | SLUG_09260 | -
Adenosine:phosphate alpha-D-ribosyltransferase | adenosine + phosphate ⇌ adenine + alpha-D-ribose 1-phosphate(2-) | intracellular | 2.4.2.1, 2.4.2.28 | SLUG_09260 or SLUG_07400 | -
Adenosine 5'-monophosphate phosphohydrolase | adenosine + phosphate ⇌ AMP + H2O | intracellular | 3.1.3.1, 3.1.3.2, 3.1.3.31, 3.1.3.5, 3.1.3.6, 3.6.1.11, 3.6.1.5, 3.6.1.9 | SLUG_22460 | -

Subsystem: Purine metabolism